One subsystem of filtered-Reactions.tbl (DriesClose/Validation-PaRMMoSaHN), a genome-scale metabolic model of an organism or community that the file does not name: 12 reactions and 10 genes.

1. 5,10-methylenetetrahydrofolate:NADP+ oxidoreductase, EC 1.5.1.5
   NADP + 5-10-Methylenetetrahydrofolate <=> NADPH + 5-10-Methenyltetrahydrofolate  (cytosol)
   Genes: HFBJIN_08775
   KEGG R01220; MetaNetX MNXR101749

2. 5,10-Methenyltetrahydrofolate 5-hydrolase(decyclizing), EC 3.5.4.9
   H2O + 5-10-Methenyltetrahydrofolate <=> H+ + 10-Formyltetrahydrofolate  (cytosol)
   Genes: HFBJIN_08775
   KEGG R01655; MetaNetX MNXR101748

3. 5,10-Methylenetetrahydrofolate:dUMP C-methyltransferase, EC 2.1.1.45
   5-10-Methylenetetrahydrofolate + dUMP => Dihydrofolate + dTMP  (cytosol)
   Genes: HFBJIN_25350
   KEGG R02101; MetaNetX MNXR104889

4. TMDSf, EC 2.1.1.45
   5-10-Methylenetetrahydrofolate + dUMP + FMNH2 <=> H+ + FMN + Tetrahydrofolate + dTMP  (cytosol)
   Genes: HFBJIN_25350

5. 5,6,7,8-Tetrahydrofolate:NAD+ oxidoreductase, EC 1.5.1.3, 1.5.1.4
   NAD + Tetrahydrofolate <=> H+ + NADH + Dihydrofolate  (cytosol)
   Genes: HFBJIN_04165 or HFBJIN_23040 or HFBJIN_23890 or HFBJIN_24485 or HFBJIN_25490 or HFBJIN_25520 or HFBJIN_25625
   KEGG R00936; MetaNetX MNXR97402

6. 5,6,7,8-Tetrahydrofolate:NADP+ oxidoreductase, EC 1.5.1.3, 1.5.1.4
   NADP + Tetrahydrofolate <=> H+ + NADPH + Dihydrofolate  (cytosol)
   Genes: HFBJIN_04165 or HFBJIN_23040 or HFBJIN_23890 or HFBJIN_24485 or HFBJIN_25490 or HFBJIN_25520 or HFBJIN_25625
   KEGG R00939; MetaNetX MNXR97401

7. Dihydrofolate:NAD+ oxidoreductase, EC 1.5.1.3, 1.5.1.4
   NAD + Dihydrofolate <=> H+ + NADH + Folate  (cytosol)
   Genes: HFBJIN_04165 or HFBJIN_23040 or HFBJIN_23890 or HFBJIN_24485 or HFBJIN_25490 or HFBJIN_25520 or HFBJIN_25625
   KEGG R02235; MetaNetX MNXR97399

8. Dihydrofolate:NADP+ oxidoreductase, EC 1.5.1.3, 1.5.1.4
   H+ + NADPH + Folate => NADP + Dihydrofolate  (cytosol)
   Genes: HFBJIN_04165 or HFBJIN_23040 or HFBJIN_23890 or HFBJIN_24485 or HFBJIN_25490 or HFBJIN_25520 or HFBJIN_25625
   KEGG R02236; MetaNetX MNXR97400

9. 5,6,7,8-tetrahydrofolate:NADP+ oxidoreductase, EC 1.5.1.3, 1.5.1.4
   2 H+ + 2 NADPH + Folate => 2 NADP + Tetrahydrofolate  (cytosol)
   Genes: HFBJIN_04165 or HFBJIN_23040 or HFBJIN_23890 or HFBJIN_24485 or HFBJIN_25490 or HFBJIN_25520 or HFBJIN_25625
   KEGG R00940; MetaNetX MNXR104810

10. 5,10-Methylenetetrahydrofolate:glycine hydroxymethyltransferase, EC 2.1.2.1
   H2O + Glycine + 5-10-Methylenetetrahydrofolate <=> L-Serine + Tetrahydrofolate  (cytosol)
   Genes: HFBJIN_09645
   KEGG R00945; MetaNetX MNXR100142

11. 5,10-methylenetetrahydromethanopterin:glycine hydroxymethyltransferase, EC 2.1.2.1
   L-Serine + H4MPT => H2O + Glycine + 5,10-Methylenetetrahydromethanopterin  (cytosol)
   Genes: HFBJIN_09645 Closed in the default model.

12. 5,6,7,8-Tetrahydrofolate:NAD+ oxidoreductase, EC 1.5.1.3, 1.5.1.4
   2 H+ + 2 NADH + Folate => 2 NAD + Tetrahydrofolate  (cytosol)
   Genes: HFBJIN_04165 or HFBJIN_23040 or HFBJIN_23890 or HFBJIN_24485 or HFBJIN_25490 or HFBJIN_25520 or HFBJIN_25625
   KEGG R00937; MetaNetX MNXR104809

Subsystem: N10-formyl-tetrahydrofolate biosynthesis